One subsystem of WT_bin_22_pep (JianfengLiu1/Biohydrogen_GEMs_iMeta), a genome-scale metabolic model of an organism or community that the file does not name: 5 reactions and 6 genes.
The model file names no subsystems; reactions are grouped by the subsystem or pathway that their identifiers have in BiGG, VMH, KEGG or MetaCyc, so a group may be only a fragment of its pathway.

reaction | equation | compartment | EC | gene rule | PMID
Alanine racemase | L-Alanine ⇌ D-Alanine | cytosol | 5.1.1.1 | WT_bin_22_GM000502 | -
L-alanine transaminase | 2-Oxoglutarate + L-Alanine ⇌ L-Glutamate + Pyruvate | cytosol | 2.6.1.2 | WT_bin_22_GM000328 or WT_bin_22_GM001110 | -
Aspartate transaminase | 2-Oxoglutarate + L-Aspartate ⇌ L-Glutamate + Oxaloacetate | cytosol | 2.6.1.1 | WT_bin_22_GM000314 | -
Asparagine synthase (glutamine-hydrolysing) | L-Aspartate + ATP + L-Glutamine + H2O → AMP + L-Asparagine + L-Glutamate + H+ + Diphosphate | cytosol | 6.3.5.4 | WT_bin_22_GM000912 | -
L-aspartate oxidase | L-Aspartate + H2O + O2 → Hydrogen peroxide + Ammonium + Oxaloacetate | cytosol | 1.4.3.16, 1.4.3.2 | WT_bin_22_GM001181 | -

Subsystem: Alanine and Aspartate Metabolism